Biosynthesis of secondary metabolites - Pseudomonas putida H8234 (part 3 of 3)
KEGG pathway pput01110
Organism: Pseudomonas putida H8234 (Prokaryotes > Bacteria > other Gammaproteobacteria > Pseudomonas)
Genes are placed on KEGG's reference pathway by orthology. The organism may not use every step.

Further reactions:
N-Acetyl-L-glutamate 5-semialdehyde <=> N-Acetyl-L-glutamate 5-phosphate. N-Acetyl-L-glutamate 5-semialdehyde + Orthophosphate + NADP+ <=> N-Acetyl-L-glutamate 5-phosphate + NADPH + H+ (R03443, EC 1.2.1.38). Catalysed by N-acetyl-gamma-glutamyl-phosphate reductase: argC (L483_02195), L483_19035.
L-Ornithine <=> Putrescine. L-Ornithine <=> Putrescine + CO2 (R00670, EC 4.1.1.17). Catalysed by ornithine decarboxylase: L483_04375.
L-Ornithine <=> L-Proline. L-Ornithine <=> L-Proline + Ammonia (R00671, EC 4.3.1.12). Catalysed by ornithine cyclodeaminase: L483_18510.
sn-Glycerol 3-phosphate <=> Glycerone phosphate. sn-Glycerol 3-phosphate + NAD+ <=> Glycerone phosphate + NADH + H+ (R00842, EC 1.1.1.94). Catalysed by glycerol-3-phosphate dehydrogenase (NAD(P)+): L483_23190.
sn-Glycerol 3-phosphate <=> Glycerone phosphate. sn-Glycerol 3-phosphate + NADP+ <=> Glycerone phosphate + NADPH + H+ (R00844, EC 1.1.1.94). Catalysed by glycerol-3-phosphate dehydrogenase (NAD(P)+): L483_23190.
sn-Glycerol 3-phosphate <=> Glycerone phosphate. sn-Glycerol 3-phosphate + FAD <=> Glycerone phosphate + FADH2 (R00848, EC 1.1.5.3). Catalysed by glycerol-3-phosphate dehydrogenase: glpD (L483_26100).
sn-Glycerol 3-phosphate <=> 1-Acyl-sn-glycerol 3-phosphate. sn-Glycerol 3-phosphate + Acyl-CoA <=> 1-Acyl-sn-glycerol 3-phosphate + CoA (R00851, EC 2.3.1.15). Catalysed by glycerol-3-phosphate O-acyltransferase: L483_05460.
sn-Glycerol 3-phosphate <=> 1-Acyl-sn-glycerol 3-phosphate. Acyl phosphate + sn-Glycerol 3-phosphate <=> 1-Acyl-sn-glycerol 3-phosphate + Orthophosphate (R12241, EC 2.3.1.275). Catalysed by acyl phosphate:glycerol-3-phosphate acyltransferase: L483_01995.
D-Ribulose 5-phosphate <=> D-Xylulose 5-phosphate (R01529, EC 5.1.3.1). Catalysed by ribulose-phosphate 3-epimerase: L483_02115.
2-Polyprenyl-6-methoxyphenol <=> 2-Polyprenyl-6-methoxy-1,4-benzoquinone. 2-Polyprenyl-6-methoxyphenol + Oxygen <=> 2-Polyprenyl-6-methoxy-1,4-benzoquinone + H2O (R08773, EC 1.14.13.-). Catalysed by 2-octaprenyl-6-methoxyphenol hydroxylase: L483_31165.
2-Polyprenyl-6-methoxy-1,4-benzoquinone <=> 2-Polyprenyl-3-methyl-6-methoxy-1,4-benzoquinone. 2-Polyprenyl-6-methoxy-1,4-benzoquinone + S-Adenosyl-L-methionine <=> 2-Polyprenyl-3-methyl-6-methoxy-1,4-benzoquinone + S-Adenosyl-L-homocysteine (R08774). Catalysed by demethylmenaquinone methyltransferase / 2-methoxy-6-polyprenyl-1,4-benzoquinol methylase: ubiE.
2-Polyprenyl-3-methyl-6-methoxy-1,4-benzoquinone <=> 2-Polyprenyl-3-methyl-5-hydroxy-6-methoxy-1,4-benzoquinone. 2-Polyprenyl-3-methyl-6-methoxy-1,4-benzoquinone + Reduced acceptor + Oxygen <=> 2-Polyprenyl-3-methyl-5-hydroxy-6-methoxy-1,4-benzoquinone + Acceptor + H2O (R08775, EC 1.14.13.-). Catalysed by 3-demethoxyubiquinol 3-hydroxylase: L483_02170.
D-Fructose 1,6-bisphosphate <=> Glycerone phosphate + D-Glyceraldehyde 3-phosphate (R01068, EC 4.1.2.13). Catalysed by fructose-bisphosphate aldolase, class II: L483_29950.
D-Glyceraldehyde 3-phosphate <=> Glycerone phosphate (R01015, EC 5.3.1.1). Catalysed by triosephosphate isomerase (TIM): L483_28145.
D-Glyceraldehyde 3-phosphate <=> 3-Phospho-D-glyceroyl phosphate. D-Glyceraldehyde 3-phosphate + Orthophosphate + NAD+ <=> 3-Phospho-D-glyceroyl phosphate + NADH + H+ (R01061, EC 1.2.1.12). Catalysed by glyceraldehyde 3-phosphate dehydrogenase (phosphorylating): gapA (L483_04895), L483_07990.
D-Glyceraldehyde 3-phosphate + D-Fructose 6-phosphate <=> D-Erythrose 4-phosphate + D-Xylulose 5-phosphate. D-Fructose 6-phosphate + D-Glyceraldehyde 3-phosphate <=> D-Erythrose 4-phosphate + D-Xylulose 5-phosphate (R01067, EC 2.2.1.1). Catalysed by transketolase: L483_29975.
D-Glyceraldehyde 3-phosphate + Sedoheptulose 7-phosphate <=> D-Xylulose 5-phosphate + D-Ribose 5-phosphate. Sedoheptulose 7-phosphate + D-Glyceraldehyde 3-phosphate <=> D-Ribose 5-phosphate + D-Xylulose 5-phosphate (R01641, EC 2.2.1.1). Catalysed by transketolase: L483_29975.
D-Ribose 5-phosphate <=> 5-Phospho-alpha-D-ribose 1-diphosphate. ATP + D-Ribose 5-phosphate <=> AMP + 5-Phospho-alpha-D-ribose 1-diphosphate (R01049, EC 2.7.6.1). Catalysed by ribose-phosphate pyrophosphokinase: L483_03660.
D-Ribose 5-phosphate <=> D-Ribulose 5-phosphate (R01056, EC 5.3.1.6). Catalysed by ribose 5-phosphate isomerase A: L483_30885.
D-Glyceraldehyde 3-phosphate + Sedoheptulose 7-phosphate <=> D-Erythrose 4-phosphate + D-Fructose 6-phosphate. Sedoheptulose 7-phosphate + D-Glyceraldehyde 3-phosphate <=> D-Erythrose 4-phosphate + D-Fructose 6-phosphate (R08575, EC 2.2.1.2). Catalysed by transaldolase: L483_08085.
D-Fructose 6-phosphate <=> D-Fructose 1,6-bisphosphate. D-Fructose 1,6-bisphosphate + H2O <=> D-Fructose 6-phosphate + Orthophosphate (R00762, EC 3.1.3.11). Catalysed by fructose-1,6-bisphosphatase I: L483_30360.
2-Oxoadipate <=> Glutaryl-CoA. 2-Oxoadipate + CoA + NAD+ <=> Glutaryl-CoA + CO2 + NADH + H+ (R01933, EC 1.2.1.-). Catalysed by dihydrolipoyl dehydrogenase: L483_16705, L483_23270, L483_24365, L483_31975; 2-oxoglutarate dehydrogenase E2 component (dihydrolipoamide succinyltransferase): L483_23275.
Glutaryl-CoA <=> Crotonoyl-CoA. Glutaryl-CoA + Electron-transferring flavoprotein <=> Crotonoyl-CoA + Reduced electron-transferring flavoprotein + CO2 (R02488, EC 1.3.8.6). Catalysed by glutaryl-CoA dehydrogenase: L483_00445.
Indole <=> L-Tryptophan. L-Serine + Indole <=> L-Tryptophan + H2O (R00674, EC 4.2.1.20). Catalysed by tryptophan synthase alpha chain: trpA; tryptophan synthase beta chain: L483_00055.
Shikimate <=> 3-Dehydroshikimate. Shikimate + PQQ <=> 3-Dehydroshikimate + PQQH2 (R02415, EC 1.1.5.8). Catalysed by quinate dehydrogenase (quinone): L483_18690.
Urea <=> Urea-1-carboxylate. ATP + Urea + HCO3- <=> ADP + Orthophosphate + Urea-1-carboxylate (R00774, EC 6.3.4.6). Catalysed by urea/guanidine carboxylase: L483_12785.
L-Arginine <=> L-Citrulline. L-Arginine + H2O <=> L-Citrulline + Ammonia (R00552, EC 3.5.3.6). Catalysed by arginine deiminase: L483_04855.
L-Arginine <=> Agmatine. L-Arginine <=> Agmatine + CO2 (R00566, EC 4.1.1.19). Catalysed by arginine decarboxylase: L483_23045; arginine decarboxylase: L483_02970.
Agmatine <=> Putrescine. Agmatine + H2O <=> Putrescine + Urea (R01157, EC 3.5.3.11). Catalysed by agmatinase: L483_08775, L483_10960.
Agmatine <=> N-Carbamoylputrescine. Agmatine + H2O <=> N-Carbamoylputrescine + Ammonia (R01416, EC 3.5.3.12). Catalysed by agmatine deiminase: L483_01070, L483_27645, L483_27660.
Prephenate <=> 3-(4-Hydroxyphenyl)pyruvate. Prephenate + NAD+ <=> 3-(4-Hydroxyphenyl)pyruvate + CO2 + NADH + H+ (R01728, EC 1.3.1.12). Catalysed by cyclohexadieny/prephenate dehydrogenase / 3-phosphoshikimate 1-carboxyvinyltransferase: L483_06375.
Isocitrate <=> Oxalosuccinate. Isocitrate + NADP+ <=> Oxalosuccinate + NADPH + H+ (R01899, EC 1.1.1.42). Catalysed by isocitrate dehydrogenase: L483_22465, L483_22470.
Oxalosuccinate <=> 2-Oxoglutarate. Oxalosuccinate <=> 2-Oxoglutarate + CO2 (R00268, EC 1.1.1.42). Catalysed by isocitrate dehydrogenase: L483_22465, L483_22470.
(S)-Malate <=> Oxaloacetate. (S)-Malate + Quinone <=> Oxaloacetate + Hydroquinone (R00361, EC 1.1.5.4). Catalysed by malate dehydrogenase (quinone): L483_03805, L483_25155.
(S)-Malate <=> Fumarate. (S)-Malate <=> Fumarate + H2O (R01082, EC 4.2.1.2). Catalysed by fumarate hydratase, class I: L483_26670; fumarate hydratase, class II: L483_04595, fumC (L483_06300).
D-Glucose 1-phosphate <=> alpha-D-Glucose 6-phosphate (R00959, EC 5.4.2.2). Catalysed by phosphoglucomutase: L483_18760; phosphomannomutase / phosphoglucomutase: L483_06410, L483_31590.
alpha-D-Glucose 6-phosphate <=> beta-D-Glucose 6-phosphate (R02739, EC 5.1.3.15, 5.3.1.9). Catalysed by glucose-6-phosphate 1-epimerase: L483_31795; glucose-6-phosphate isomerase: L483_06590, L483_28060.
beta-D-Glucose 6-phosphate <=> D-Glucono-1,5-lactone 6-phosphate. beta-D-Glucose 6-phosphate + NADP+ <=> D-Glucono-1,5-lactone 6-phosphate + NADPH + H+ (R02736, EC 1.1.1.363, 1.1.1.49). Catalysed by glucose-6-phosphate 1-dehydrogenase: L483_04960, L483_22605, L483_31885.
D-Glucono-1,5-lactone 6-phosphate <=> 6-Phospho-D-gluconate. D-Glucono-1,5-lactone 6-phosphate + H2O <=> 6-Phospho-D-gluconate (R02035, EC 3.1.1.31). Catalysed by 6-phosphogluconolactonase: L483_04965; 6-phosphogluconolactonase: L483_07440, L483_22035.
6-Phospho-D-gluconate <=> D-Ribulose 5-phosphate. 6-Phospho-D-gluconate + NADP+ <=> D-Ribulose 5-phosphate + CO2 + NADPH + H+ (R01528, EC 1.1.1.44). Catalysed by 6-phosphogluconate dehydrogenase: L483_22610.
6-Phospho-D-gluconate <=> D-Ribulose 5-phosphate. 6-Phospho-D-gluconate + NAD+ <=> D-Ribulose 5-phosphate + CO2 + NADH + H+ (R10221, EC 1.1.1.343). Catalysed by 6-phosphogluconate dehydrogenase: L483_22610.
beta-D-Glucose 6-phosphate <=> D-Glucono-1,5-lactone 6-phosphate. beta-D-Glucose 6-phosphate + NAD+ <=> D-Glucono-1,5-lactone 6-phosphate + NADH + H+ (R10907, EC 1.1.1.363). Catalysed by glucose-6-phosphate 1-dehydrogenase: L483_04960, L483_22605, L483_31885.
alpha-D-Glucose 6-phosphate <=> beta-D-Fructose 6-phosphate (R02740, EC 5.3.1.9). Catalysed by glucose-6-phosphate isomerase: L483_06590, L483_28060.
alpha-D-Glucose 6-phosphate <=> D-Fructose 6-phosphate (R13199, EC 5.3.1.9). Catalysed by glucose-6-phosphate isomerase: L483_06590, L483_28060.
D-Glucose 1-phosphate <=> D-Glucose 6-phosphate (R08639, EC 5.4.2.2). Catalysed by phosphoglucomutase: L483_18760; phosphomannomutase / phosphoglucomutase: L483_06410, L483_31590.
D-Glucose 6-phosphate <=> D-Glucose. ATP + D-Glucose <=> ADP + D-Glucose 6-phosphate (R00299, EC 2.7.1.2). Catalysed by glucokinase: L483_04905.
D-Gluconic acid <=> 6-Phospho-D-gluconate. ATP + D-Gluconic acid <=> ADP + 6-Phospho-D-gluconate (R01737, EC 2.7.1.12). Catalysed by gluconokinase: L483_13575.
D-Glucose <=> D-Glucono-1,5-lactone. D-Glucose + Ubiquinone <=> D-Glucono-1,5-lactone + Ubiquinol (R06620, EC 1.1.5.2). Catalysed by quinoprotein glucose dehydrogenase: L483_26210.
D-Glucose 6-phosphate <=> D-Fructose 6-phosphate (R00771, EC 5.3.1.9). Catalysed by glucose-6-phosphate isomerase: L483_06590, L483_28060.
1D-myo-Inositol 3-phosphate <=> myo-Inositol. 1D-myo-Inositol 3-phosphate + H2O <=> myo-Inositol + Orthophosphate (R01187, EC 3.1.3.25). Catalysed by myo-inositol-1(or 4)-monophosphatase: L483_04240.
Starch <=> D-Glucose 1-phosphate. Starch + Orthophosphate <=> Amylose + D-Glucose 1-phosphate (R02111, EC 2.4.1.1). Catalysed by glycogen phosphorylase: L483_30365; 4-alpha-glucanotransferase: L483_22630.
Starch <=> Maltose + Dextrin. Starch <=> Dextrin + Maltose (R02112, EC 3.2.1.1). Catalysed by maltose alpha-D-glucosyltransferase / alpha-amylase: L483_22665.
Maltodextrin <=> Maltose. Maltodextrin + H2O <=> Maltose (R11262, EC 3.2.1.1). Catalysed by maltose alpha-D-glucosyltransferase / alpha-amylase: L483_22665.
L-Homoserine <=> O-Succinyl-L-homoserine. Succinyl-CoA + L-Homoserine <=> CoA + O-Succinyl-L-homoserine (R01777, EC 2.3.1.46). Catalysed by homoserine O-acetyltransferase/O-succinyltransferase: metX (L483_30630).
Succinate <=> Succinyl-CoA. ATP + Succinate + CoA <=> ADP + Orthophosphate + Succinyl-CoA (R00405, EC 6.2.1.5). Catalysed by succinyl-CoA synthetase alpha subunit: L483_23260; succinyl-CoA synthetase beta subunit: sucC (L483_23265).
Succinate <=> Fumarate. Quinone + Succinate <=> Hydroquinone + Fumarate (R02164, EC 1.3.5.1). Catalysed by succinate dehydrogenase flavoprotein subunit: sdhA (L483_23290); succinate dehydrogenase iron-sulfur subunit: sdhB (L483_23285); succinate dehydrogenase cytochrome b subunit: L483_14840, L483_23300; succinate dehydrogenase membrane anchor subunit: L483_23295.
Succinate <=> Succinyl-CoA. Succinyl-CoA + Acetate <=> Acetyl-CoA + Succinate (R10343, EC 2.8.3.18). Catalysed by succinyl-CoA:acetate CoA-transferase: L483_00420.
L-Threonine <=> Glycine. L-Threonine <=> Glycine + Acetaldehyde (R00751, EC 4.1.2.48). Catalysed by threonine aldolase: L483_01635.
L-Threonine <=> 2-Oxobutanoate. L-Threonine <=> 2-Oxobutanoate + Ammonia (R00996, EC 4.3.1.19). Catalysed by threonine dehydratase: L483_17520, L483_18085, L483_30880; L-serine/L-threonine ammonia-lyase: L483_12875.
Links Echinenone and 3'-Hydroxyechinenone. Echinenone + 2 Reduced ferredoxin + H+ + Oxygen <=> 3'-Hydroxyechinenone + 2 Oxidized ferredoxin + H2O (R07561, EC 1.14.15.24). Catalysed by beta-carotene 3-hydroxylase: L483_17455.
Links 3'-Hydroxyechinenone and Adonixanthin. 3'-Hydroxyechinenone + 2 Reduced ferredoxin + H+ + Oxygen <=> Adonixanthin + 2 Oxidized ferredoxin + H2O (R07569, EC 1.14.15.24). Catalysed by beta-carotene 3-hydroxylase: L483_17455.
Echinenone <=> 3-Hydroxyechinenone. Echinenone + 2 Reduced ferredoxin + H+ + Oxygen <=> 3-Hydroxyechinenone + 2 Oxidized ferredoxin + H2O (R07562, EC 1.14.15.24). Catalysed by beta-carotene 3-hydroxylase: L483_17455.
3-Hydroxyechinenone <=> Adonixanthin. 3-Hydroxyechinenone + 2 Reduced ferredoxin + H+ + Oxygen <=> Adonixanthin + 2 Oxidized ferredoxin + H2O (R07570, EC 1.14.15.24). Catalysed by beta-carotene 3-hydroxylase: L483_17455.
Penicillin <=> 6-Aminopenicillanate. Penicillin + H2O <=> Carboxylate + 6-Aminopenicillanate (R02170, EC 3.5.1.11). Catalysed by penicillin G amidase: L483_30955.
Fe-coproporphyrin III <=> Coproporphyrin III. Fe-coproporphyrin III + 2 H+ <=> Coproporphyrin III + Fe2+ (R11329, EC 4.99.1.9). Catalysed by protoporphyrin/coproporphyrin ferrochelatase: L483_03775.
Aminofructose 6-phosphate <=> Iminoerythrose 4-phosphate. Aminofructose 6-phosphate + D-Ribose 5-phosphate <=> Iminoerythrose 4-phosphate + Sedoheptulose 7-phosphate (R06590, EC 2.2.1.1). Catalysed by transketolase: L483_29975.
AMP <=> ADP. ATP + AMP <=> 2 ADP (R00127, EC 2.7.4.3). Catalysed by adenylate kinase: L483_05395.
IMP <=> 1-(5'-Phosphoribosyl)-5-formamido-4-imidazolecarboxamide. IMP + H2O <=> 1-(5'-Phosphoribosyl)-5-formamido-4-imidazolecarboxamide (R01127, EC 3.5.4.10). Catalysed by phosphoribosylaminoimidazolecarboxamide formyltransferase / IMP cyclohydrolase: purH (L483_29245).
IMP <=> Xanthosine 5'-phosphate. IMP + NAD+ + H2O <=> Xanthosine 5'-phosphate + NADH + H+ (R01130, EC 1.1.1.205). Catalysed by IMP dehydrogenase: L483_05005.
Xanthosine 5'-phosphate <=> Xanthine. Xanthosine 5'-phosphate + Diphosphate <=> Xanthine + 5-Phospho-alpha-D-ribose 1-diphosphate (R02142, EC 2.4.2.22, 2.4.2.8). Catalysed by hypoxanthine phosphoribosyltransferase: L483_03790; xanthine phosphoribosyltransferase: L483_31485.
Xanthosine 5'-phosphate <=> Xanthosine. Xanthosine 5'-phosphate + H2O <=> Xanthosine + Orthophosphate (R02719, EC 3.1.3.5). Catalysed by 5'-nucleotidase: L483_20010, L483_26370; 5'/3'-nucleotidase: L483_05680.
Xanthosine <=> Xanthine. Xanthosine + Orthophosphate <=> Xanthine + alpha-D-Ribose 1-phosphate (R02297, EC 2.4.2.1). Catalysed by purine/pyrimidine-nucleoside phosphorylase: L483_23570.
L-Asparagine <=> L-Aspartate. L-Asparagine + H2O <=> L-Aspartate + Ammonia (R00485, EC 3.5.1.1, 3.5.1.38). Catalysed by L-asparaginase: L483_02610, L483_25610; glutamin-(asparagin-)ase: L483_21245.
Sulfate <=> Adenylyl sulfate. ATP + Sulfate <=> Diphosphate + Adenylyl sulfate (R00529, EC 2.7.7.4). Catalysed by bifunctional enzyme CysN/CysC: L483_27150; sulfate adenylyltransferase subunit 2: L483_27155.
L-Asparagine <=> L-Aspartate. ATP + L-Aspartate + L-Glutamine + H2O <=> AMP + Diphosphate + L-Asparagine + L-Glutamate (R00578, EC 6.3.5.4). Catalysed by asparagine synthase (glutamine-hydrolysing): L483_06280.
N-Acetylornithine <=> L-Ornithine. N-Acetylornithine + H2O <=> Acetate + L-Ornithine (R00669, EC 3.5.1.16). Catalysed by acetylornithine deacetylase: L483_18700, L483_31100.
Ethanol <=> Acetaldehyde. Ethanol + NADP+ <=> Acetaldehyde + NADPH + H+ (R00746, EC 1.1.1.2). Catalysed by alcohol dehydrogenase (NADP+): L483_09925.
Ethanol <=> Acetaldehyde. Ethanol + NAD+ <=> Acetaldehyde + NADH + H+ (R00754, EC 1.1.1.1). Catalysed by S-(hydroxymethyl)glutathione dehydrogenase / alcohol dehydrogenase: L483_05660, L483_14650; alcohol dehydrogenase, propanol-preferring: adhP (L483_21520); alcohol / (R,R)-butanediol / aldehyde dehydrogenase: L483_11240.
5-Phosphoribosylamine <=> 5-Phospho-alpha-D-ribose 1-diphosphate. 5-Phosphoribosylamine + Diphosphate + L-Glutamate <=> L-Glutamine + 5-Phospho-alpha-D-ribose 1-diphosphate + H2O (R01072, EC 2.4.2.14). Catalysed by amidophosphoribosyltransferase: L483_07320.
L-Leucine <=> 4-Methyl-2-oxopentanoate. L-Leucine + H2O + NAD+ <=> 4-Methyl-2-oxopentanoate + Ammonia + NADH + H+ (R01088, EC 1.4.1.9). Catalysed by leucine dehydrogenase: L483_27535.
L-Leucine <=> 4-Methyl-2-oxopentanoate. L-Leucine + 2-Oxoglutarate <=> 4-Methyl-2-oxopentanoate + L-Glutamate (R01090, EC 2.6.1.42). Catalysed by branched-chain amino acid aminotransferase: L483_18420.
Butanoyl-CoA <=> Crotonoyl-CoA. Butanoyl-CoA + NAD+ <=> Crotonoyl-CoA + NADH + H+ (R01171, EC 1.3.1.44). Catalysed by enoyl-[acyl-carrier protein] reductase / trans-2-enoyl-CoA reductase (NAD+): L483_27635.
Butanoyl-CoA <=> Crotonoyl-CoA. Butanoyl-CoA + FAD <=> FADH2 + Crotonoyl-CoA (R01175, EC 1.3.8.1, 1.3.8.7). Catalysed by butyryl-CoA dehydrogenase: L483_08880; acyl-CoA dehydrogenase: L483_09075, L483_19385, L483_19940.
alpha-D-Glucose <=> beta-D-Glucose (R01602, EC 5.1.3.3). Catalysed by aldose 1-epimerase: L483_25580.
beta-D-Glucose <=> beta-D-Glucose 6-phosphate. ATP + beta-D-Glucose <=> ADP + beta-D-Glucose 6-phosphate (R01600, EC 2.7.1.2). Catalysed by glucokinase: L483_04905.
Apo-[acyl-carrier protein] <=> Acyl-carrier protein. CoA + Apo-[acyl-carrier protein] <=> Adenosine 3',5'-bisphosphate + Acyl-carrier protein (R01625, EC 2.7.8.7). Catalysed by enterobactin synthetase component D / holo-[acyl-carrier protein] synthase: L483_25515.
alpha-D-Glucose <=> alpha-D-Glucose 6-phosphate. ATP + alpha-D-Glucose <=> ADP + alpha-D-Glucose 6-phosphate (R01786, EC 2.7.1.2). Catalysed by glucokinase: L483_04905.
(S)-3-Hydroxybutanoyl-CoA <=> Acetoacetyl-CoA. (S)-3-Hydroxybutanoyl-CoA + NAD+ <=> Acetoacetyl-CoA + NADH + H+ (R01975, EC 1.1.1.35). Catalysed by 3-hydroxyacyl-CoA dehydrogenase / enoyl-CoA hydratase / 3-hydroxybutyryl-CoA epimerase / enoyl-CoA isomerase: fadB (L483_07920).
N-Acetylornithine <=> N-Acetyl-L-glutamate 5-semialdehyde. N-Acetylornithine + 2-Oxoglutarate <=> N-Acetyl-L-glutamate 5-semialdehyde + L-Glutamate (R02283, EC 2.6.1.11). Catalysed by acetylornithine/N-succinyldiaminopimelate aminotransferase: argD (L483_01900).
Prunasin <=> Mandelonitrile. Prunasin + H2O <=> Mandelonitrile + D-Glucose (R02558, EC 3.2.1.21). Catalysed by beta-glucosidase: L483_26435.
(R,R)-Butane-2,3-diol <=> (R)-Acetoin. (R,R)-Butane-2,3-diol + NAD+ <=> (R)-Acetoin + NADH + H+ (R02946, EC 1.1.1.4). Catalysed by (R,R)-butanediol dehydrogenase / meso-butanediol dehydrogenase / diacetyl reductase: L483_02890; alcohol / (R,R)-butanediol / aldehyde dehydrogenase: L483_11240.
Prunasin <=> Amygdalin. Prunasin + D-Glucose <=> Amygdalin + H2O (R02985, EC 3.2.1.21). Catalysed by beta-glucosidase: L483_26435.
(S)-3-Hydroxybutanoyl-CoA <=> Crotonoyl-CoA. (S)-3-Hydroxybutanoyl-CoA <=> Crotonoyl-CoA + H2O (R03026, EC 4.2.1.17). Catalysed by enoyl-CoA hydratase: L483_08885, L483_14115, L483_17245; 3-hydroxyacyl-CoA dehydrogenase / enoyl-CoA hydratase / 3-hydroxybutyryl-CoA epimerase / enoyl-CoA isomerase: fadB.
(S)-2-Methylbutanoyl-CoA <=> 2-Methylbut-2-enoyl-CoA. (S)-2-Methylbutanoyl-CoA + Acceptor <=> 2-Methylbut-2-enoyl-CoA + Reduced acceptor (R03172, EC 1.3.8.1, 1.3.8.7). Catalysed by butyryl-CoA dehydrogenase: L483_08880; acyl-CoA dehydrogenase: L483_09075, L483_19385, L483_19940.
Links (S)-2-Methylbutanoyl-CoA and CoA. (S)-2-Methylbutanoyl-CoA + Enzyme N6-(dihydrolipoyl)lysine <=> CoA + [Dihydrolipoyllysine-residue (2-methylpropanoyl)transferase] S-(2-methylbutanoyl)dihydrolipoyllysine (R03174, EC 2.3.1.168). Catalysed by 2-oxoisovalerate dehydrogenase E2 component (dihydrolipoyl transacylase): L483_24360.
5-Phosphoribosylamine <=> 5'-Phosphoribosylglycinamide. ATP + 5-Phosphoribosylamine + Glycine <=> ADP + Orthophosphate + 5'-Phosphoribosylglycinamide (R04144, EC 6.3.4.13). Catalysed by phosphoribosylamine---glycine ligase: L483_29250.
5'-Phosphoribosylglycinamide <=> 5'-Phosphoribosyl-N-formylglycinamide. 10-Formyltetrahydrofolate + 5'-Phosphoribosylglycinamide <=> Tetrahydrofolate + 5'-Phosphoribosyl-N-formylglycinamide (R04325, EC 2.1.2.2). Catalysed by phosphoribosylglycinamide formyltransferase 1: purN (L483_05875).
5'-Phosphoribosyl-N-formylglycinamide <=> 2-(Formamido)-N1-(5'-phosphoribosyl)acetamidine. ATP + 5'-Phosphoribosyl-N-formylglycinamide + L-Glutamine + H2O <=> ADP + Orthophosphate + 2-(Formamido)-N1-(5'-phosphoribosyl)acetamidine + L-Glutamate (R04463, EC 6.3.5.3). Catalysed by phosphoribosylformylglycinamidine synthase: L483_05030.
2-(Formamido)-N1-(5'-phosphoribosyl)acetamidine <=> Aminoimidazole ribotide. ATP + 2-(Formamido)-N1-(5'-phosphoribosyl)acetamidine <=> ADP + Orthophosphate + Aminoimidazole ribotide (R04208, EC 6.3.3.1). Catalysed by phosphoribosylformylglycinamidine cyclo-ligase: L483_05880.
Aminoimidazole ribotide <=> 5-Carboxyamino-1-(5-phospho-D-ribosyl)imidazole. ATP + Aminoimidazole ribotide + HCO3- <=> ADP + Orthophosphate + 5-Carboxyamino-1-(5-phospho-D-ribosyl)imidazole (R07404, EC 6.3.4.18). Catalysed by 5-(carboxyamino)imidazole ribonucleotide synthase: L483_31810.
5-Carboxyamino-1-(5-phospho-D-ribosyl)imidazole <=> 1-(5-Phospho-D-ribosyl)-5-amino-4-imidazolecarboxylate (R07405, EC 5.4.99.18). Catalysed by 5-(carboxyamino)imidazole ribonucleotide mutase: L483_31815.
1-(5-Phospho-D-ribosyl)-5-amino-4-imidazolecarboxylate <=> 1-(5'-Phosphoribosyl)-5-amino-4-(N-succinocarboxamide)-imidazole. ATP + 1-(5-Phospho-D-ribosyl)-5-amino-4-imidazolecarboxylate + L-Aspartate <=> ADP + Orthophosphate + 1-(5'-Phosphoribosyl)-5-amino-4-(N-succinocarboxamide)-imidazole (R04591, EC 6.3.2.6). Catalysed by phosphoribosylaminoimidazole-succinocarboxamide synthase: L483_25220.
1-(5'-Phosphoribosyl)-5-amino-4-imidazolecarboxamide <=> 1-(5'-Phosphoribosyl)-5-formamido-4-imidazolecarboxamide. 10-Formyltetrahydrofolate + 1-(5'-Phosphoribosyl)-5-amino-4-imidazolecarboxamide <=> Tetrahydrofolate + 1-(5'-Phosphoribosyl)-5-formamido-4-imidazolecarboxamide (R04560, EC 2.1.2.3). Catalysed by phosphoribosylaminoimidazolecarboxamide formyltransferase / IMP cyclohydrolase: purH.
5'-Phosphoribosylglycinamide <=> 5'-Phosphoribosyl-N-formylglycinamide. Formate + ATP + 5'-Phosphoribosylglycinamide <=> ADP + Orthophosphate + 5'-Phosphoribosyl-N-formylglycinamide (R06974, EC 6.3.1.21). Catalysed by phosphoribosylglycinamide formyltransferase 2: purT (L483_05170).
(2S,3S)-3-Hydroxy-2-methylbutanoyl-CoA <=> 2-Methylacetoacetyl-CoA. (2S,3S)-3-Hydroxy-2-methylbutanoyl-CoA + NAD+ <=> 2-Methylacetoacetyl-CoA + NADH + H+ (R04203, EC 1.1.1.35). Catalysed by 3-hydroxyacyl-CoA dehydrogenase / enoyl-CoA hydratase / 3-hydroxybutyryl-CoA epimerase / enoyl-CoA isomerase: fadB.
(2S,3S)-3-Hydroxy-2-methylbutanoyl-CoA <=> 2-Methylbut-2-enoyl-CoA. (2S,3S)-3-Hydroxy-2-methylbutanoyl-CoA <=> 2-Methylbut-2-enoyl-CoA + H2O (R04204, EC 4.2.1.17). Catalysed by enoyl-CoA hydratase: L483_08885, L483_14115, L483_17245; 3-hydroxyacyl-CoA dehydrogenase / enoyl-CoA hydratase / 3-hydroxybutyryl-CoA epimerase / enoyl-CoA isomerase: fadB.
2-Octaprenyl-6-methoxy-1,4-benzoquinone <=> 2-Octaprenyl-3-methyl-6-methoxy-1,4-benzoquinone. 2-Octaprenyl-6-methoxy-1,4-benzoquinone + S-Adenosyl-L-methionine <=> 2-Octaprenyl-3-methyl-6-methoxy-1,4-benzoquinone + S-Adenosyl-L-homocysteine (R04990). Catalysed by demethylmenaquinone methyltransferase / 2-methoxy-6-polyprenyl-1,4-benzoquinol methylase: ubiE.
Ethanol <=> Acetaldehyde. Ethanol + 2 Ferricytochrome c <=> 2 Ferrocytochrome c + Acetaldehyde + 2 H+ (R05198, EC 1.1.2.8). Catalysed by alcohol dehydrogenase (cytochrome c): L483_10830, L483_10855.
2-Octaprenyl-3-methyl-5-hydroxy-6-methoxy-1,4-benzoquinone <=> Ubiquinone-8. 2-Octaprenyl-3-methyl-5-hydroxy-6-methoxy-1,4-benzoquinone + S-Adenosyl-L-methionine <=> Ubiquinone-8 + S-Adenosyl-L-homocysteine (R05614, EC 2.1.1.64). Catalysed by 2-polyprenyl-6-hydroxyphenyl methylase / 3-demethylubiquinone-9 3-methyltransferase: L483_06350.
Ethanol <=> Acetaldehyde. Ethanol + Ubiquinone <=> Acetaldehyde + Ubiquinol (R09479, EC 1.1.5.5). Catalysed by alcohol dehydrogenase (quinone), cytochrome c subunit: L483_13845, L483_18970.
meso-2,3-Butanediol <=> (S)-Acetoin. meso-2,3-Butanediol + NAD+ <=> (S)-Acetoin + NADH + H+ (R10504, EC 1.1.1.-). Catalysed by (R,R)-butanediol dehydrogenase / meso-butanediol dehydrogenase / diacetyl reductase: L483_02890.
UDP-glucose <=> D-Glucose 1-phosphate. UTP + D-Glucose 1-phosphate <=> Diphosphate + UDP-glucose (R00289, EC 2.7.7.9). Catalysed by UTP--glucose-1-phosphate uridylyltransferase: L483_21425.
(S)-3-Methyl-2-oxopentanoic acid + Enzyme N6-(lipoyl)lysine <=> [Dihydrolipoyllysine-residue (2-methylpropanoyl)transferase] S-(2-methylbutanoyl)dihydrolipoyllysine + CO2 (R04225, EC 1.2.4.4). Catalysed by 2-oxoisovalerate dehydrogenase E1 component subunit alpha: L483_24350; 2-oxoisovalerate dehydrogenase E1 component subunit beta: L483_24355.
Enzyme N6-(dihydrolipoyl)lysine + NAD+ <=> Enzyme N6-(lipoyl)lysine + NADH + H+ (R07618, EC 1.8.1.4). Catalysed by dihydrolipoyl dehydrogenase: L483_16705, L483_23270, L483_24365, L483_31975.

Other genes on the map:
glpE (L483_02030): thiosulfate sulfurtransferase [K02439; EC 2.8.1.1]
L483_07080: phosphate acyltransferase [K03621; EC 2.3.1.274]
L483_19790: L-ornithine 5-monooxygenase [K10531; EC 1.14.13.195, 1.14.13.196]
L483_23425: L-ornithine 5-monooxygenase [K10531; EC 1.14.13.195, 1.14.13.196]
L483_27650: N-carbamoylputrescine amidase [K12251; EC 3.5.1.53]

Modules complete in this genome:
Valine/isoleucine biosynthesis, pyruvate => valine / 2-oxobutanoate => isoleucine (M00019)
Cysteine biosynthesis, serine => cysteine (M00021)
Shikimate pathway, phosphoenolpyruvate + erythrose-4P => chorismate (M00022)
Tryptophan biosynthesis, chorismate => tryptophan (M00023)
Phenylalanine biosynthesis, chorismate => phenylpyruvate => phenylalanine (M00024)
Riboflavin biosynthesis, plants and bacteria, GTP => riboflavin/FMN/FAD (M00125)
Histidine biosynthesis, PRPP => histidine (M00026)
Tyrosine biosynthesis, chorismate => arogenate => tyrosine (M00040)
Glyoxylate cycle (M00012)
Ubiquinone biosynthesis, prokaryotes, chorismate (+ polyprenyl-PP) => ubiquinol (M00117)
Threonine biosynthesis, aspartate => homoserine => threonine (M00018)
Heme biosynthesis, plants and bacteria, glutamate => heme (M00121)
Leucine biosynthesis, 2-oxoisovalerate => 2-oxoisocaproate (M00432)
Siroheme biosynthesis, glutamyl-tRNA => siroheme (M00846)
dTDP-L-Rha biosynthesis, Glc-1P => dTDP-L-Rha (M00793)

Related pathways:
Glycolysis / Gluconeogenesis; Citrate cycle (TCA cycle); Pentose phosphate pathway; Ascorbate and aldarate metabolism; Ubiquinone and other terpenoid-quinone biosynthesis; Arginine biosynthesis; Purine metabolism; Alanine, aspartate and glutamate metabolism; Glycine, serine and threonine metabolism; Monobactam biosynthesis; Cysteine and methionine metabolism; Valine, leucine and isoleucine degradation; Valine, leucine and isoleucine biosynthesis; Lysine biosynthesis; Carbapenem biosynthesis; Histidine metabolism; Tryptophan metabolism; Phenylalanine, tyrosine and tryptophan biosynthesis; Novobiocin biosynthesis; Phosphonate and phosphinate metabolism; Cyanoamino acid metabolism; Starch and sucrose metabolism; Streptomycin biosynthesis; Polyketide sugar unit biosynthesis; Acarbose and validamycin biosynthesis; Glycerophospholipid metabolism; alpha-Linolenic acid metabolism; Glyoxylate and dicarboxylate metabolism; Butanoate metabolism; Riboflavin metabolism; Pantothenate and CoA biosynthesis; Porphyrin metabolism; Terpenoid backbone biosynthesis; Carotenoid biosynthesis; Biosynthesis of various alkaloids; Biosynthesis of various plant secondary metabolites
